One subsystem of AGORA2 Cutibacterium acnes HL096PA2, a genome-scale metabolic model of Cutibacterium acnes HL096PA2, version 2.01: 3 reactions and 2 genes.

1. alpha,beta-Dihydroxyethyl-TPP:formaldehyde glycolaldehydetransferase
   alpha,beta-Dihydroxyethyl-ThDP + formaldehyde <-> glycerone + proton + Thiamine diphosphate  (cytosol)
   Genes: WP_002518991.1

2. D-Xylulose-5-phosphate:formaldehyde glycolaldehydetransferase
   formaldehyde + D-xylulose 5-phosphate(2-) <-> glycerone + Glyceraldehyde 3-phosphate  (cytosol)
   Genes: WP_002518991.1

3. 5,10-Methylenetetrahydromethanopterin: NADP+ Oxidoreductase
   5,10-Methylenetetrahydromethanopterin + Nicotinamide adenine dinucleotide phosphate <-> 5,10-Methenyl-5,6,7,8-tetrahydromethanopterin + Nicotinamide adenine dinucleotide phosphate - reduced  (cytosol)
   Genes: WP_002520333.1

Genes: WP_002518991.1, WP_002520333.1

Subsystem: Methane metabolism